SRR9220722.asm1 (Gibbons-Lab/2021_microbiome_course_data): Glyoxylate Metabolism
Organism: an organism or community that the file does not name
6 reactions and 11 genes.
The model file names no subsystems; reactions are grouped by the subsystem or pathway that their identifiers have in BiGG, VMH, KEGG or MetaCyc, so a group may be only a fragment of its pathway.

1. 4HGLSD, EC 1.2.1.88
   L 4 Hydroxyglutamate semialdehyde + H2O + NAD+ ⇌ L erythro 4 Hydroxyglutamate + 2 H+ + NADH  (cytosol)
   Genes: k141_177_62

2. Dehydroglycine Hydratase
   Dehydroglycine + H2O + H+ → Glyoxylate + Ammonium  (cytosol)
   Genes: none (spontaneous)

3. Glyoxalate carboligase, EC 4.1.1.47
   2 Glyoxylate + H+ → 2-Hydroxy-3-oxopropanoate + CO2  (cytosol)
   Genes: k141_159_116 or k141_190_5

4. Glycolate dehydrogenase (NAD), EC 1.1.1.26, 1.1.1.29, 1.1.1.79
   Glyoxylate + H+ + NADH → Glycolate + NAD+  (cytosol)
   Genes: k141_128_110 or k141_158_8 or k141_177_52 or (k141_156_43 and k141_156_44) or (k141_156_43 and k141_156_44 and k141_156_45)

5. Glycolate dehydrogenase (NADP), EC 1.1.1.79
   Glyoxylate + H+ + NADPH → Glycolate + NADP+  (cytosol)
   Genes: k141_158_8 or k141_177_52

6. Glycerate kinase, EC 2.7.1.31
   ATP + (R)-Glycerate → 3-Phospho-D-glycerate + ADP + H+  (cytosol)
   Genes: k141_103_3 or k141_128_109